Vitamin B6 metabolism in an organism or community that the file does not name
Subsystem of Model Exported from COBRA Toolbox (emilpaulitz/PCM), a genome-scale metabolic model of an organism or community that the file does not name. It holds 9 reactions and 3 genes.

1. pyridoxamine-5'-phosphate:oxygen oxidoreductase (deaminating), EC 1.4.3.5
   H2O, water + O2, oxygen + H+, proton + Pyridoxamine phosphate -> Ammonia + Hydrogen peroxide + Pyridoxal phosphate  (chloroplast)
   Genes: At5g49970
   Note: Imported from aragem model, gpr from Uniprot

2. pyridoxal-5'-phosphate phosphohydrolase, EC 3.1.3.74
   H2O, water + Pyridoxal phosphate <-> Orthophosphate + 2 H+, proton + Pyridoxal  (chloroplast)
   Genes: At2g33255

3. pyridoxine:NADP+ 4-oxidoreductase, EC 1.1.1.65
   NADP+ + Pyridoxine <-> NADPH + H+, proton + Pyridoxal  (chloroplast)
   Genes: At5g53580
   Note: Imported from aragem model, gpr from Uniprot

4. ATP:pyridoxal 5'-phosphotransferase, EC 2.7.1.35
   Adenosine 5-triphosphate + H+, proton + Pyridoxal -> Adenosine 5-diphosphate + Pyridoxal phosphate  (chloroplast)
   Note: Imported from aragem model, gpr from Uniprot

5. ATP:pyridoxine 5'-phosphotransferase, EC 2.7.1.35
   Adenosine 5-triphosphate + H+, proton + Pyridoxine -> Adenosine 5-diphosphate + Pyridoxine phosphate  (chloroplast)
   Note: Imported from aragem model, gpr from Uniprot

6. pyridoxine 5'-phosphate:oxygen oxidoreductase, EC 1.4.3.5
   O2, oxygen + Pyridoxine phosphate -> Hydrogen peroxide + Pyridoxal phosphate  (chloroplast)
   Genes: At5g49970
   Note: Imported from aragem model, gpr from Uniprot

7. pyridoxine-5'-phosphate phosphohydrolase, EC 3.1.3.74
   H2O, water + Pyridoxine phosphate -> Orthophosphate + 2 H+, proton + Pyridoxine  (chloroplast)
   Note: Imported from aragem model, gpr from Uniprot

8. ATP:pyridoxal 5'-phosphotransferase, EC 2.7.1.35
   Adenosine 5-triphosphate + H+, proton + Pyridoxamine -> Adenosine 5-diphosphate + Pyridoxamine phosphate  (chloroplast)
   Note: Imported from aragem model, gpr from Uniprot

9. pyridoxamine:oxygen oxidoreductase (deaminating), EC 1.4.3.5
   H2O, water + O2, oxygen + H+, proton + Pyridoxamine <-> Ammonia + Hydrogen peroxide + Pyridoxal  (chloroplast)
   Genes: At5g49970

Genes: At5g49970, At5g53580, At2g33255